Cardiolipin Biosynthesis CL(15:0/i-16:0/i-16:0/25:0) (SMP0205280)

Organism: Homo sapiens
Category: Metabolic

Description
Cardiolipin (CL) is an important component of the inner mitochondrial membrane where it constitutes about 20% of the total lipid composition. It is essential for the optimal function of numerous enzymes that are involved in mitochondrial energy metabolism (Wikipedia). Cardiolipin biosynthesis occurs mainly in the mitochondria, but there also exists an alternative synthesis route for CDP-diacylglycerol that takes place in the endoplasmic reticulum. This second route may supplement this pathway. All membrane-localized enzymes are coloured dark green in the image. First, dihydroxyacetone phosphate (or glycerone phosphate) from glycolysis is used by the cytosolic enzyme glycerol-3-phosphate dehydrogenase [NAD(+)] to synthesize sn-glycerol 3-phosphate. Second, the mitochondrial outer membrane enzyme glycerol-3-phosphate acyltransferase esterifies an acyl-group to the sn-1 position of sn-glycerol 3-phosphate to form 1-acyl-sn-glycerol 3-phosphate (lysophosphatidic acid or LPA). Third, the enzyme 1-acyl-sn-glycerol-3-phosphate acyltransferase converts LPA into phosphatidic acid (PA or 1,2-diacyl-sn-glycerol 3-phosphate) by esterifying an acyl-group to the sn-2 position of the glycerol backbone. PA is then transferred to the inner mitochondrial membrane to continue cardiolipin synthesis. Fourth, magnesium-dependent phosphatidate cytidylyltransferase catalyzes the conversion of PA into CDP-diacylglycerol. Fifth, CDP-diacylglycerol--glycerol-3-phosphate 3-phosphatidyltransferase synthesizes phosphatidylglycerophosphate (PGP). Sixth, phosphatidylglycerophosphatase and protein-tyrosine phosphatase dephosphorylates PGP to form phosphatidylglycerol (PG). Last, cardiolipin synthase catalyzes the synthesis of cardiolipin by transferring a phosphatidyl group from a second CDP-diacylglycerol to PG. It requires a divalent metal cation cofactor.

References
PMID 16678169, PMID 21173190, PMID 22409430, PMID 16460752, PMID 24549054, PMID 7772607, PMID 14702039, PMID 17974005